KBase model GCF_000189295.2: genome-scale metabolic model of Pseudodesulfovibrio mercurii

The model has 1009 reactions, 966 metabolites and 730 genes. Metabolites by compartment: cytosol 885, extracellular space 81.
The model file names no subsystems; reactions are grouped by the subsystem or pathway that their identifiers have in BiGG, VMH, KEGG or MetaCyc, so a group may be only a fragment of its pathway.

Subsystems (reactions, genes):
- Reactions with no subsystem: 211, 172
- Exchange and demand reactions: 83, 0
- Glycerophospholipid metabolism: 55, 14
- Purine metabolism: 52, 43
- Transport: 47, 39
- Pyrimidine metabolism: 37, 39
- Porphyrin and chlorophyll metabolism: 31, 18
- Fatty acid biosynthesis: 29, 13
- Transport, Inner Membrane: 29, 58
- Arginine and proline metabolism: 22, 20
- Phenylalanine, tyrosine and tryptophan biosynthesis: 19, 20
- Lipopolysaccharide biosynthesis: 18, 12
- Glycolysis / Gluconeogenesis: 17, 28
- Oxidative Phosphorylation: 16, 22
- Glycine, serine and threonine metabolism: 16, 19
- Cysteine and methionine metabolism: 15, 14
- Alanine, aspartate and glutamate metabolism: 15, 27
- Folate biosynthesis: 13, 8
- Pantothenate and CoA biosynthesis: 12, 8
- Terpenoid backbone biosynthesis: 12, 6
- Amino sugar and nucleotide sugar metabolism: 12, 17
- Nicotinate and nicotinamide metabolism: 12, 12
- Histidine metabolism: 11, 10
- Ubiquinone and other terpenoid-quinone biosynthesis: 11, 10
- Lipopolysaccharide Biosynthesis / Recycling: 10, 1
- Riboflavin metabolism: 9, 6
- Valine, leucine and isoleucine biosynthesis: 8, 7
- Glyoxylate and dicarboxylate metabolism: 8, 22
- Pentose phosphate pathway: 8, 7
- Peptidoglycan biosynthesis: 7, 5
- Citrate cycle (TCA cycle): 7, 9
- Lysine biosynthesis: 7, 4
- Pyruvate metabolism: 7, 13
- Propanoate metabolism: 7, 9
- Streptomycin biosynthesis: 6, 6
- Thiamine metabolism: 6, 6
- One carbon pool by folate: 6, 4
- Inorganic Ion Transport and Metabolism: 6, 9
- Cofactor and Prosthetic Group Biosynthesis: 5, 5
- Vitamin B6 metabolism: 5, 7
- Butanoate metabolism: 5, 8
- Nitrogen metabolism: 4, 7
- Galactose metabolism: 4, 9
- Methane metabolism: 3, 8
- Transport, extracellular: 3, 2
- Valine, leucine and isoleucine degradation: 3, 1
- D-Glutamine and D-glutamate metabolism: 3, 3
- Fructose and mannose metabolism: 3, 3
- Biosynthesis of siderophore group nonribosomal peptides: 2, 3
- Cysteine Metabolism: 2, 4
- Taurine and hypotaurine metabolism: 2, 3
- Transport, Vacuolar: 2, 1
- Inositol phosphate metabolism: 2, 1
- Phenylalanine metabolism: 2, 5
- Sulfur metabolism: 2, 2
- Pentose and glucuronate interconversions: 2, 3
- superpathway of chorismate metabolism: 2, 1
- Lysine degradation: 2, 2
- Citric Acid Cycle: 2, 4
- Lipid A-core biosynthesis (E. coli K-12): 2, 2
- Glutathione metabolism: 2, 2
- adenosylcobalamin biosynthesis II (aerobic): 2, 1
- D-Alanine metabolism: 2, 1
- aerobic respiration I (cytochrome c): 2, 6
- Benzoate degradation: 2, 4
- beta-Alanine metabolism: 2, 2
- long-chain fatty acid activation: 2, 4
- superpathway of (Kdo)2-lipid A biosynthesis: 1, 1
- (aminomethyl)phosphonate degradation: 1, 1
- Purine and Pyrimidine Biosynthesis: 1, 5
- superpathway of phospholipid biosynthesis I (bacteria): 1, 2
- Peptidoglycan Metabolism: 1, 2
- Naphthalene degradation: 1, 1
- Lipoic acid metabolism: 1, 1
- Oxidoreduction of electron transfer metabolites: 1, 12
- rubber biosynthesis: 1, 1
- ATP biosynthesis: 1, 6
- trehalose degradation III: 1, 1
- acetoin degradation: 1, 3
- Selenocompound metabolism: 1, 1
- Carbon fixation in photosynthetic organisms: 1, 1
- Methionine and cysteine metabolism: 1, 1
- Central Metabolism: 1, 12
- Carbon fixation pathways in prokaryotes: 1, 4
- Glycerolipid metabolism: 1, 3
- Channel-type facilitator: 1, 4
- trehalose biosynthesis I: 1, 1
- Nucleotide Metabolism: 1, 1
- Aminobenzoate degradation: 1, 2
- superpathway of histidine, purine, and pyrimidine biosynthesis: 1, 5
- Transport, Outer Membrane Porin: 1, 4
- sedoheptulose bisphosphate bypass: 1, 2
- superpathway of purine nucleotides de novo biosynthesis II: 1, 1
- Fatty acid activation: 1, 4
- L-lysine biosynthesis I: 1, 0
- Threonine and Lysine Metabolism: 1, 0
- L-isoleucine degradation I: 1, 0
- Toluene degradation: 1, 0
- Lipids: 1, 0
- Valine, leucine, and isoleucine metabolism: 1, 0
- Fatty acid synthesis: 1, 0
- L-leucine degradation I: 1, 0
- Teichoic acid biosynthesis: 1, 0

Biomass reaction GramNegativeBiomass auto biomass: 35.5403 H2O + 40.1102 ATP + 0.00309647 NAD + 0.00309647 NADP + 0.00309647 CoA + 0.00309647 FAD + 0.00309647 Pyridoxal phosphate + 0.00309647 S-Adenosyl-L-methionine + 0.219088 L-Glutamate + 0.00309647 Heme + 0.00309647 Mn2+ + 0.50987 Glycine + 0.00309647 Zn2+ + 0.427934 L-Alanine + 0.135407 GTP + 0.285438 L-Lysine + 0.200831 L-Aspartate + 0.00309647 GSH + 0.00309647 Sulfate + 0.246697 L-Arginine + 0.0841036 CTP + 0.219088 L-Glutamine + 0.179456 L-Serine + 0.00309647 TPP + 0.00309647 Cu2+ + 0.127801 L-Methionine + 0.0908319 UTP + 0.00309647 Ca2+ + 0.0472019 L-Tryptophan + 0.154519 L-Phenylalanine + 0.120677 L-Tyrosine + 0.0761465 L-Cysteine + 0.00309647 Tetrahydrofolate + 0.00309647 Cl- + 0.375389 L-Leucine + 0.0111486 dATP + 0.00309647 Putrescine + 0.0792636 L-Histidine + 0.184355 L-Proline + 0.200831 L-Asparagine + 0.00309647 Co2+ + 0.352233 L-Valine + 0.211073 L-Threonine + 0.00309647 Calomide + 0.00309647 10-Formyltetrahydrofolate + 0.00309647 K+ + 0.00309647 Riboflavin + 0.0208877 dGTP + 0.00309647 Mg + 0.00309647 Spermidine + 0.241799 L-Isoleucine + 0.00309647 5-Methyltetrahydrofolate + 0.0208877 dCTP + 0.0111486 TTP + 0.00309647 Siroheme + 0.0250106 Bactoprenyl diphosphate + 0.00309647 Fe2+ + 0.00309647 fe3 + 0.00309647 ACP + 0.00309647 2-Demethylmenaquinone 8 + 0.0250106 core oligosaccharide lipid A + 0.00309647 Menaquinone 8 + 0.010648 phosphatidylethanolamine dioctadecanoyl + 0.010648 Phosphatidylglycerol dioctadecanoyl + 0.00309647 Ubiquinone-8 + 0.0250106 Peptidoglycan polymer (n subunits) + 0.010648 Diisoheptadecanoylphosphatidylethanolamine + 0.010648 Dianteisoheptadecanoylphosphatidylethanolamine + 0.010648 Diisoheptadecanoylphosphatidylglycerol + 0.010648 Dianteisoheptadecanoylphosphatidylglycerol + 0.010648 Stearoylcardiolipin (B. subtilis) + 0.010648 Isoheptadecanoylcardiolipin (B. subtilis) + 0.010648 Anteisoheptadecanoylcardiolipin (B. subtilis) + Protein biosynthesis + DNA replication + RNA transcription => 40 ADP + 39.9969 Phosphate + 0.484591 PPi + 40 H+ + 0.00309647 Dimethylbenzimidazole + 0.00309647 Cobinamide + Biomass + 0.00309647 apo-ACP + 0.0250106 Peptidoglycan polymer (n-1 subunits)